Alanine, aspartate and glutamate metabolism in Campylobacter fetus subsp. testudinum
Subsystem of 1507806.50 (emmamglass/PATHGENN), a genome-scale metabolic model of Campylobacter fetus subsp. testudinum. It holds 17 reactions and 21 genes.
The model file names no subsystems; reactions are grouped by the subsystem or pathway that their identifiers have in BiGG, VMH, KEGG or MetaCyc, so a group may be only a fragment of its pathway.
The model names genes by KEGG entries, such as camp:CFT03427_1218. These are probably homologs, not this organism's own genes.

reaction | equation | compartment | EC | gene rule | PMID
rxn33563_c: (S)-1-Pyrroline-5-Carboxylate:Nadp+ Oxidoreductase | 1-Pyrroline-5-carboxylate + 2 H2O + NADP ⇌ NADPH + L-Glutamate + H+ | cytosol | 1.5.1.12 | camp:CFT03427_1218 | -
rxn32901_c: 1-Pyrroline-5-Carboxylate Dehydrogenase | 2 H2O + NAD + 1-Pyrroline-5-carboxylate ⇌ NADH + L-Glutamate + H+ | cytosol | 1.5.1.12 | camp:CFT03427_1218 | -
rxn27889_c: GOGAT | NADP + 2 L-Glutamate ⇌ NADPH + 2-Oxoglutarate + L-Glutamine + H+ | cytosol | 1.4.1.13 | camp:CFT03427_1447 or bbay:A4V04_07485 or cfp:CR44_07340 | -
rxn27887_c: Glutamate Dehydrogenase 2 | H2O + NADP + L-Glutamate ⇌ NADPH + NH3 + 2-Oxoglutarate + H+ | cytosol | 1.4.1.3, 1.4.1.4 | camp:CFT03427_1447 or camp:CFT03427_1514 or bbay:A4V04_07485 or cfp:CR44_07340 | -
rxn31885_c: 2-Oxoglutaramate amidohydrolase | 2-Oxoglutaramate + H2O ⇌ NH3 + 2-Oxoglutarate | cytosol | 3.5.1.-, 3.5.1.111, 3.5.1.3 | camy:CSUIS_1635 | -
rxn30355_c: 2-oxoglutarate-glutamate aminotransferase | 2-Oxoglutarate + L-Aspartate ⇌ L-Glutamate + Oxaloacetate | cytosol | 2.6.1.1 | camp:CFT03427_0893 | -
rxn32371_c: Glucosamine--Fructose-6-Phosphate Aminotransferase (Isomerizing) | L-Glutamine + D-fructose-6-phosphate ⇌ D-Glucosamine phosphate + L-Glutamate | cytosol | 2.6.1.16 | camp:CFT03427_0590 | -
rxn19836_c: Glutamate-Ammonia Ligase | ATP + NH3 + L-Glutamate → ADP + Phosphate + L-Glutamine + H+ | cytosol | 6.3.1.2 | cfp:CR44_05245 | -
rxn30680_c: GLUN | H2O + L-Glutamine → NH3 + L-Glutamate | cytosol | 3.5.1.2, 3.5.1.38, 6.3.5.4 | ctc:CTC_01706 or camp:CFT03427_0383 or cff:CFF8240_0647 or haxi:HAALTHF_04080n or camp:CFT03427_0326 | -
rxn38046_c: AS | H2O + ATP + L-Aspartate + L-Glutamine → L-Asparagine + PPi + AMP + L-Glutamate + 2 H+ | cytosol | 6.3.5.4 | camp:CFT03427_1569 or cfp:CR44_07925 | -
rxn30618_c: ASNN | H2O + L-Asparagine → NH3 + L-Aspartate | cytosol | 3.5.1.1, 3.5.1.38 | camp:CFT03427_1004 | -
rxn27717_c: ARGSS | Citrulline + ATP + L-Aspartate → L-Argininosuccinate + PPi + AMP + 2 H+ | cytosol | 6.3.4.5 | cfp:CR44_04265 | -
rxn27716_c: 2-(Nomega-L-arginino)succinate arginine-lyase (fumarate-forming) | L-Argininosuccinate ⇌ L-Arginine + Fumarate | cytosol | 4.3.2.1 | camp:CFT03427_1269 | -
rxn00347_c: L-Aspartate ammonia-lyase | L-Aspartate ⇌ NH3 + Fumarate | cytosol | 3.5.1.38, 4.3.1.1 | camp:CFT03427_1595 | -
rxn24177_c: 2-Oxosuccinamate amidohydrolase | 2-Oxosuccinamate + H2O ⇌ NH3 + Oxaloacetate | cytosol | 3.5.1.-, 3.5.1.3 | camy:CSUIS_1635 | -
rxn32195_c: Succinate-Semialdehyde Dehydrogenase (Nad(P)+) | 4-Oxobutanoate + H2O + NADP ⇌ NADPH + Succinate + 2 H+ | cytosol | 1.2.1.16, 1.2.1.79 | camp:CFT03427_0910 | -
rxn31894_c: Succinate-semialdehyde dehydrogenase | H2O + NAD + 4-Oxobutanoate ⇌ NADH + Succinate + 2 H+ | cytosol | 1.2.1.16, 1.2.1.24 | camp:CFT03427_0910 | -